A KEGG organism pathway
Organism: Vibrio sp. B1Z05 (Prokaryotes > Bacteria > other Gammaproteobacteria > Vibrio)
Derived from the reference map by orthology, which does not show that the pathway is active here.
Only part of this genome's gene assignments is listed here.

Reaction sequence 1 (genes listed for only part of it)
1. D-Fructose 6-phosphate => D-Glucosamine 6-phosphate. L-Glutamine + D-Fructose 6-phosphate <=> L-Glutamate + D-Glucosamine 6-phosphate (R00768, EC 2.6.1.16). Catalysed by glutamine---fructose-6-phosphate transaminase (isomerizing): glmS (QV280_10990).
2. D-Glucosamine 6-phosphate <=> alpha-D-Glucosamine 1-phosphate. Reaction R02060.
3. alpha-D-Glucosamine 1-phosphate => N-Acetyl-alpha-D-glucosamine 1-phosphate. Acetyl-CoA + alpha-D-Glucosamine 1-phosphate <=> CoA + N-Acetyl-alpha-D-glucosamine 1-phosphate (R05332, EC 2.3.1.157). Catalysed by bifunctional UDP-N-acetylglucosamine pyrophosphorylase / glucosamine-1-phosphate N-acetyltransferase: glmU (QV280_12840).
4. N-Acetyl-alpha-D-glucosamine 1-phosphate => UDP-N-acetyl-alpha-D-glucosamine. UTP + N-Acetyl-alpha-D-glucosamine 1-phosphate <=> Diphosphate + UDP-N-acetyl-alpha-D-glucosamine (R00416, EC 2.7.7.23). Catalysed by bifunctional UDP-N-acetylglucosamine pyrophosphorylase / glucosamine-1-phosphate N-acetyltransferase: glmU.
5. UDP-N-acetyl-alpha-D-glucosamine => UDP-N-acetyl-3-(1-carboxyvinyl)-D-glucosamine. Phosphoenolpyruvate + UDP-N-acetyl-alpha-D-glucosamine <=> UDP-N-acetyl-3-(1-carboxyvinyl)-D-glucosamine + Orthophosphate (R00660, EC 2.5.1.7). Catalysed by UDP-N-acetylglucosamine 1-carboxyvinyltransferase: murA (QV280_01790).
6. UDP-N-acetyl-3-(1-carboxyvinyl)-D-glucosamine => UDP-N-acetylmuramate. Reaction R03191 or R03192.

Reaction sequence 2 (genes listed for only part of it)
1. alpha-D-Glucose => alpha-D-Glucose 6-phosphate. Reaction R01786 or R02189.
2. alpha-D-Glucose 6-phosphate <=> D-Glucose 1-phosphate. D-Glucose 1-phosphate <=> alpha-D-Glucose 6-phosphate (R00959, EC 5.4.2.2). Catalysed by phosphoglucomutase: pgm (QV280_08985).
3. D-Glucose 1-phosphate <=> UDP-glucose. UTP + D-Glucose 1-phosphate <=> Diphosphate + UDP-glucose (R00289, EC 2.7.7.9). Catalysed by UTP--glucose-1-phosphate uridylyltransferase: galU (QV280_11285), galU (QV280_13825).

Further reactions
- N-Acetyl-D-glucosamine => N-Acetyl-D-glucosamine 6-phosphate. ATP + N-Acetyl-D-glucosamine <=> ADP + N-Acetyl-D-glucosamine 6-phosphate (R01201, EC 2.7.1.59). Catalysed by N-acetylglucosamine kinase: nagK (QV280_06315).
- UDP-glucose <=> UDP-alpha-D-galactose (R00291, EC 5.1.3.2). Catalysed by UDP-glucose 4-epimerase: galE (QV280_15095).
- UDP-N-acetyl-alpha-D-glucosamine <=> UDP-N-acetyl-D-mannosamine (R00420, EC 5.1.3.14). Catalysed by UDP-N-acetylglucosamine 2-epimerase (non-hydrolysing): wecB (QV280_13725).
- N-Acetyl-D-glucosamine => N-Acetyl-D-glucosamine 6-phosphate. Protein N(pi)-phospho-L-histidine + N-Acetyl-D-glucosamine <=> Protein histidine + N-Acetyl-D-glucosamine 6-phosphate (R05199, EC 2.7.1.193). Catalysed by sugar PTS system EIIA component: crr (QV280_09165); N-acetylglucosamine PTS system EIICBA or EIICB component: nagE (QV280_09030).
- N-Acetylmuramate => N-Acetylmuramic acid 6-phosphate. N-Acetylmuramate + Protein N(pi)-phospho-L-histidine <=> N-Acetylmuramic acid 6-phosphate + Protein histidine (R08559, EC 2.7.1.192). Catalysed by sugar PTS system EIIA component: crr.
- alpha-D-Glucose 6-phosphate <=> beta-D-Fructose 6-phosphate (R02740, EC 5.3.1.9). Catalysed by glucose-6-phosphate isomerase: pgi (QV280_11435).
- alpha-D-Glucose 6-phosphate <=> D-Fructose 6-phosphate (R13199, EC 5.3.1.9). Catalysed by glucose-6-phosphate isomerase: pgi.
- D-Glucose => alpha-D-Glucose 6-phosphate. Protein N(pi)-phospho-L-histidine + D-Glucose <=> Protein histidine + alpha-D-Glucose 6-phosphate (R02738, EC 2.7.1.199). Catalysed by sugar PTS system EIIA component: crr; glucose PTS system EIICB or EIICBA component: ptsG (QV280_07235), ptsG (QV280_08485).

This pathway is Amino sugar and nucleotide sugar metabolism - Vibrio sp. B1Z05.
KEGG pathway viq00520
Class: Metabolism > Glycan biosynthesis and metabolism

Modules complete in this genome
- UDP-GlcNAc biosynthesis, prokaryotes, Fru-6P => UDP-GlcNAc (M00909)
- UDP-MurNAc biosynthesis, Fru-6P => UDP-MurNAc (M00995)
